One subsystem of HMR_ecModel (SysBioChalmers/EnzymeConstrained_humanModels), a genome-scale metabolic model of an organism or community that the file does not name: 23767 reactions (part 95 of 108).
The model file names no subsystems; reactions are grouped by the subsystem or pathway that their identifiers have in BiGG, VMH, KEGG or MetaCyc, so a group may be only a fragment of its pathway.

reaction | equation | compartment | EC | gene rule | PMID
(reversible) (No1) | 5.55556e-05 prot_P34913 [extracellular] + pmet_HMR_2465_REV [cytosol] -> 12(13)-EpOME [cytosol] + H2O [cytosol] | several | - | - | -
(reversible) (No2) | 0.000207452 prot_P07099 [extracellular] + pmet_HMR_2465_REV [cytosol] -> 12(13)-EpOME [cytosol] + H2O [cytosol] | several | - | - | -
(reversible) (No1) | 5.55556e-05 prot_P34913 [extracellular] + pmet_HMR_2466_REV [endoplasmic reticulum] -> 12(13)-EpOME [endoplasmic reticulum] + H2O [endoplasmic reticulum] | several | - | - | -
(reversible) (No2) | 0.000207452 prot_P07099 [extracellular] + pmet_HMR_2466_REV [endoplasmic reticulum] -> 12(13)-EpOME [endoplasmic reticulum] + H2O [endoplasmic reticulum] | several | - | - | -
(reversible) (No1) | 3.03334e-07 prot_P36537 [extracellular] + pmet_HMR_2467_REV [cytosol] -> 12,13-hydroxyoctadec-9(z)-enoate [cytosol] + UDP-glucuronate [cytosol] | several | - | - | -
(reversible) (No2) | 3.03334e-07 prot_Q6UWM9 [extracellular] + pmet_HMR_2467_REV [cytosol] -> 12,13-hydroxyoctadec-9(z)-enoate [cytosol] + UDP-glucuronate [cytosol] | several | - | - | -
(reversible) (No3) | 3.03334e-07 prot_Q9BY64 [extracellular] + pmet_HMR_2467_REV [cytosol] -> 12,13-hydroxyoctadec-9(z)-enoate [cytosol] + UDP-glucuronate [cytosol] | several | - | - | -
(reversible) (No4) | 3.03334e-07 prot_Q6NUS8 [extracellular] + pmet_HMR_2467_REV [cytosol] -> 12,13-hydroxyoctadec-9(z)-enoate [cytosol] + UDP-glucuronate [cytosol] | several | - | - | -
(reversible) (No5) | 3.03334e-07 prot_P06133 [extracellular] + pmet_HMR_2467_REV [cytosol] -> 12,13-hydroxyoctadec-9(z)-enoate [cytosol] + UDP-glucuronate [cytosol] | several | - | - | -
(reversible) (No6) | 3.03334e-07 prot_P19224 [extracellular] + pmet_HMR_2467_REV [cytosol] -> 12,13-hydroxyoctadec-9(z)-enoate [cytosol] + UDP-glucuronate [cytosol] | several | - | - | -
(reversible) (No7) | 3.03334e-07 prot_Q3SY77 [extracellular] + pmet_HMR_2467_REV [cytosol] -> 12,13-hydroxyoctadec-9(z)-enoate [cytosol] + UDP-glucuronate [cytosol] | several | - | - | -
(reversible) (No8) | 3.03334e-07 prot_P16662 [extracellular] + pmet_HMR_2467_REV [cytosol] -> 12,13-hydroxyoctadec-9(z)-enoate [cytosol] + UDP-glucuronate [cytosol] | several | - | - | -
(reversible) (No9) | 3.03334e-07 prot_Q9Y4X1 [extracellular] + pmet_HMR_2467_REV [cytosol] -> 12,13-hydroxyoctadec-9(z)-enoate [cytosol] + UDP-glucuronate [cytosol] | several | - | - | -
(reversible) (No10) | 3.03334e-07 prot_P54855 [extracellular] + pmet_HMR_2467_REV [cytosol] -> 12,13-hydroxyoctadec-9(z)-enoate [cytosol] + UDP-glucuronate [cytosol] | several | - | - | -
(reversible) (No11) | 3.03334e-07 prot_O75795 [extracellular] + pmet_HMR_2467_REV [cytosol] -> 12,13-hydroxyoctadec-9(z)-enoate [cytosol] + UDP-glucuronate [cytosol] | several | - | - | -
(reversible) (No12) | 3.03334e-07 prot_O75310 [extracellular] + pmet_HMR_2467_REV [cytosol] -> 12,13-hydroxyoctadec-9(z)-enoate [cytosol] + UDP-glucuronate [cytosol] | several | - | - | -
(reversible) (No13) | 3.03334e-07 prot_P35504 [extracellular] + pmet_HMR_2467_REV [cytosol] -> 12,13-hydroxyoctadec-9(z)-enoate [cytosol] + UDP-glucuronate [cytosol] | several | - | - | -
(reversible) (No14) | 3.03334e-07 prot_O60656 [extracellular] + pmet_HMR_2467_REV [cytosol] -> 12,13-hydroxyoctadec-9(z)-enoate [cytosol] + UDP-glucuronate [cytosol] | several | - | - | -
(reversible) (No15) | 3.03334e-07 prot_P22309 [extracellular] + pmet_HMR_2467_REV [cytosol] -> 12,13-hydroxyoctadec-9(z)-enoate [cytosol] + UDP-glucuronate [cytosol] | several | - | - | -
(reversible) (No16) | 3.03334e-07 prot_Q9HAW9 [extracellular] + pmet_HMR_2467_REV [cytosol] -> 12,13-hydroxyoctadec-9(z)-enoate [cytosol] + UDP-glucuronate [cytosol] | several | - | - | -
(reversible) (No17) | 3.03334e-07 prot_Q9HAW8 [extracellular] + pmet_HMR_2467_REV [cytosol] -> 12,13-hydroxyoctadec-9(z)-enoate [cytosol] + UDP-glucuronate [cytosol] | several | - | - | -
(reversible) (No18) | 3.03334e-07 prot_P35503 [extracellular] + pmet_HMR_2467_REV [cytosol] -> 12,13-hydroxyoctadec-9(z)-enoate [cytosol] + UDP-glucuronate [cytosol] | several | - | - | -
(reversible) (No19) | 3.03334e-07 prot_Q9HAW7 [extracellular] + pmet_HMR_2467_REV [cytosol] -> 12,13-hydroxyoctadec-9(z)-enoate [cytosol] + UDP-glucuronate [cytosol] | several | - | - | -
(reversible) (No20) | 3.03334e-07 prot_P22310 [extracellular] + pmet_HMR_2467_REV [cytosol] -> 12,13-hydroxyoctadec-9(z)-enoate [cytosol] + UDP-glucuronate [cytosol] | several | - | - | -
(reversible) (No1) | 3.03334e-07 prot_P36537 [extracellular] + pmet_HMR_2469_REV [cytosol] -> 12,13-hydroxyoctadec-9(z)-enoate [cytosol] + UDP-glucuronate [cytosol] | several | - | - | -
(reversible) (No2) | 3.03334e-07 prot_Q6UWM9 [extracellular] + pmet_HMR_2469_REV [cytosol] -> 12,13-hydroxyoctadec-9(z)-enoate [cytosol] + UDP-glucuronate [cytosol] | several | - | - | -
(reversible) (No3) | 3.03334e-07 prot_Q9BY64 [extracellular] + pmet_HMR_2469_REV [cytosol] -> 12,13-hydroxyoctadec-9(z)-enoate [cytosol] + UDP-glucuronate [cytosol] | several | - | - | -
(reversible) (No4) | 3.03334e-07 prot_Q6NUS8 [extracellular] + pmet_HMR_2469_REV [cytosol] -> 12,13-hydroxyoctadec-9(z)-enoate [cytosol] + UDP-glucuronate [cytosol] | several | - | - | -
(reversible) (No5) | 3.03334e-07 prot_P06133 [extracellular] + pmet_HMR_2469_REV [cytosol] -> 12,13-hydroxyoctadec-9(z)-enoate [cytosol] + UDP-glucuronate [cytosol] | several | - | - | -
(reversible) (No6) | 3.03334e-07 prot_P19224 [extracellular] + pmet_HMR_2469_REV [cytosol] -> 12,13-hydroxyoctadec-9(z)-enoate [cytosol] + UDP-glucuronate [cytosol] | several | - | - | -
(reversible) (No7) | 3.03334e-07 prot_Q3SY77 [extracellular] + pmet_HMR_2469_REV [cytosol] -> 12,13-hydroxyoctadec-9(z)-enoate [cytosol] + UDP-glucuronate [cytosol] | several | - | - | -
(reversible) (No8) | 3.03334e-07 prot_P16662 [extracellular] + pmet_HMR_2469_REV [cytosol] -> 12,13-hydroxyoctadec-9(z)-enoate [cytosol] + UDP-glucuronate [cytosol] | several | - | - | -
(reversible) (No9) | 3.03334e-07 prot_Q9Y4X1 [extracellular] + pmet_HMR_2469_REV [cytosol] -> 12,13-hydroxyoctadec-9(z)-enoate [cytosol] + UDP-glucuronate [cytosol] | several | - | - | -
(reversible) (No10) | 3.03334e-07 prot_P54855 [extracellular] + pmet_HMR_2469_REV [cytosol] -> 12,13-hydroxyoctadec-9(z)-enoate [cytosol] + UDP-glucuronate [cytosol] | several | - | - | -
(reversible) (No11) | 3.03334e-07 prot_O75795 [extracellular] + pmet_HMR_2469_REV [cytosol] -> 12,13-hydroxyoctadec-9(z)-enoate [cytosol] + UDP-glucuronate [cytosol] | several | - | - | -
(reversible) (No12) | 3.03334e-07 prot_O75310 [extracellular] + pmet_HMR_2469_REV [cytosol] -> 12,13-hydroxyoctadec-9(z)-enoate [cytosol] + UDP-glucuronate [cytosol] | several | - | - | -
(reversible) (No13) | 3.03334e-07 prot_P35504 [extracellular] + pmet_HMR_2469_REV [cytosol] -> 12,13-hydroxyoctadec-9(z)-enoate [cytosol] + UDP-glucuronate [cytosol] | several | - | - | -
(reversible) (No14) | 3.03334e-07 prot_O60656 [extracellular] + pmet_HMR_2469_REV [cytosol] -> 12,13-hydroxyoctadec-9(z)-enoate [cytosol] + UDP-glucuronate [cytosol] | several | - | - | -
(reversible) (No15) | 3.03334e-07 prot_P22309 [extracellular] + pmet_HMR_2469_REV [cytosol] -> 12,13-hydroxyoctadec-9(z)-enoate [cytosol] + UDP-glucuronate [cytosol] | several | - | - | -
(reversible) (No16) | 3.03334e-07 prot_Q9HAW9 [extracellular] + pmet_HMR_2469_REV [cytosol] -> 12,13-hydroxyoctadec-9(z)-enoate [cytosol] + UDP-glucuronate [cytosol] | several | - | - | -
(reversible) (No17) | 3.03334e-07 prot_Q9HAW8 [extracellular] + pmet_HMR_2469_REV [cytosol] -> 12,13-hydroxyoctadec-9(z)-enoate [cytosol] + UDP-glucuronate [cytosol] | several | - | - | -
(reversible) (No18) | 3.03334e-07 prot_P35503 [extracellular] + pmet_HMR_2469_REV [cytosol] -> 12,13-hydroxyoctadec-9(z)-enoate [cytosol] + UDP-glucuronate [cytosol] | several | - | - | -
(reversible) (No19) | 3.03334e-07 prot_Q9HAW7 [extracellular] + pmet_HMR_2469_REV [cytosol] -> 12,13-hydroxyoctadec-9(z)-enoate [cytosol] + UDP-glucuronate [cytosol] | several | - | - | -
(reversible) (No20) | 3.03334e-07 prot_P22310 [extracellular] + pmet_HMR_2469_REV [cytosol] -> 12,13-hydroxyoctadec-9(z)-enoate [cytosol] + UDP-glucuronate [cytosol] | several | - | - | -
(reversible) (No1) | 1.55183e-06 prot_Q9BTZ2 [extracellular] + pmet_HMR_2546_REV [cytosol] -> 5(S)-HEPE [cytosol] + NADP+ [cytosol] | several | - | - | -
(reversible) (No2) | 1.55183e-06 prot_P16152 [extracellular] + pmet_HMR_2546_REV [cytosol] -> 5(S)-HEPE [cytosol] + NADP+ [cytosol] | several | - | - | -
(reversible) (No3) | 1.55183e-06 prot_O75828 [extracellular] + pmet_HMR_2546_REV [cytosol] -> 5(S)-HEPE [cytosol] + NADP+ [cytosol] | several | - | - | -
(reversible) (No1) | 1.55183e-06 prot_Q9BTZ2 [extracellular] + pmet_HMR_2548_REV [peroxisome] -> 5(S)-HEPE [peroxisome] + NADP+ [peroxisome] | several | - | - | -
(reversible) (No2) | 1.55183e-06 prot_P16152 [extracellular] + pmet_HMR_2548_REV [peroxisome] -> 5(S)-HEPE [peroxisome] + NADP+ [peroxisome] | several | - | - | -
(reversible) (No3) | 1.55183e-06 prot_O75828 [extracellular] + pmet_HMR_2548_REV [peroxisome] -> 5(S)-HEPE [peroxisome] + NADP+ [peroxisome] | several | - | - | -
(reversible) (No1) | 2.41546e-07 prot_P36269 [extracellular] + pmet_HMR_2556_REV [cytosol] -> H2O [cytosol] + leukotriene C5 [cytosol] | several | - | - | -
(reversible) (No2) | 2.41546e-07 prot_P19440 [extracellular] + pmet_HMR_2556_REV [cytosol] -> H2O [cytosol] + leukotriene C5 [cytosol] | several | - | - | -
(reversible) (No3) | 2.41546e-07 prot_Q14390 [extracellular] + pmet_HMR_2556_REV [cytosol] -> H2O [cytosol] + leukotriene C5 [cytosol] | several | - | - | -
(reversible) (No4) | 2.41546e-07 prot_Q9UJ14 [extracellular] + pmet_HMR_2556_REV [cytosol] -> H2O [cytosol] + leukotriene C5 [cytosol] | several | - | - | -
(reversible) (No5) | 2.41546e-07 prot_P36268 [extracellular] + pmet_HMR_2556_REV [cytosol] -> H2O [cytosol] + leukotriene C5 [cytosol] | several | - | - | -
(reversible) (No6) | 2.41546e-07 prot_Q6P531 [extracellular] + pmet_HMR_2556_REV [cytosol] -> H2O [cytosol] + leukotriene C5 [cytosol] | several | - | - | -
(reversible) (No1) | 3.7037e-06 prot_Q15185 [extracellular] + pmet_HMR_2583_REV [cytosol] -> PGH3 [cytosol] | several | - | - | -
(reversible) (No2) | 3.7037e-06 prot_Q9H7Z7 [extracellular] + pmet_HMR_2583_REV [cytosol] -> PGH3 [cytosol] | several | - | - | -
(reversible) (No3) | 3.7037e-06 prot_O14684 [extracellular] + pmet_HMR_2583_REV [cytosol] -> PGH3 [cytosol] | several | - | - | -
(reversible) (No1) | 3.7037e-06 prot_Q15185 [extracellular] + pmet_HMR_2584_REV [nucleus] -> PGH3 [nucleus] | several | - | - | -
(reversible) (No2) | 3.7037e-06 prot_Q9H7Z7 [extracellular] + pmet_HMR_2584_REV [nucleus] -> PGH3 [nucleus] | several | - | - | -
(reversible) (No3) | 3.7037e-06 prot_O14684 [extracellular] + pmet_HMR_2584_REV [nucleus] -> PGH3 [nucleus] | several | - | - | -
(reversible) (No1) | 5.44662e-07 prot_Q99714 [extracellular] + pmet_HMR_3454_REV [mitochondria] -> 3(S)-hydroxy-(6Z,9Z,12Z)-octadecatrienoyl-CoA [mitochondria] + NAD+ [mitochondria] | several | - | - | -
(reversible) (No2) | 2.38368e-06 prot_P40939 [extracellular] + pmet_HMR_3454_REV [mitochondria] -> 3(S)-hydroxy-(6Z,9Z,12Z)-octadecatrienoyl-CoA [mitochondria] + NAD+ [mitochondria] | several | - | - | -
(reversible) (No3) | 5.44662e-07 prot_Q16836 [extracellular] + pmet_HMR_3454_REV [mitochondria] -> 3(S)-hydroxy-(6Z,9Z,12Z)-octadecatrienoyl-CoA [mitochondria] + NAD+ [mitochondria] | several | - | - | -
(reversible) (No1) | 2.38368e-06 prot_P40939 [extracellular] + pmet_HMR_3455_REV [mitochondria] -> (4Z,7Z,10Z)-hexadecatrienoyl-CoA [mitochondria] + acetyl-CoA [mitochondria] | several | - | - | -
(reversible) (No2) | 1.87688e-05 prot_P55084 [extracellular] + pmet_HMR_3455_REV [mitochondria] -> (4Z,7Z,10Z)-hexadecatrienoyl-CoA [mitochondria] + acetyl-CoA [mitochondria] | several | - | - | -
(reversible) (No3) | 1.87688e-05 prot_P42765 [extracellular] + pmet_HMR_3455_REV [mitochondria] -> (4Z,7Z,10Z)-hexadecatrienoyl-CoA [mitochondria] + acetyl-CoA [mitochondria] | several | - | - | -
(reversible) (No1) | 7.51009e-05 prot_Q16698 [extracellular] + pmet_HMR_3457_REV [mitochondria] -> (2E,4Z,7Z,10Z)-hexadecatetraenoyl-CoA [mitochondria] + H+ [mitochondria] + NADPH [mitochondria] | several | - | - | -
(reversible) (No2) | 7.51009e-05 prot_Q9NUI1 [extracellular] + pmet_HMR_3457_REV [mitochondria] -> (2E,4Z,7Z,10Z)-hexadecatetraenoyl-CoA [mitochondria] + H+ [mitochondria] + NADPH [mitochondria] | several | - | - | -
(reversible) (No1) | 5.44662e-07 prot_Q08426 [extracellular] + pmet_HMR_3468_REV [peroxisome] -> 3(S)-hydroxy-(6Z,9Z,12Z)-octadecatrienoyl-CoA [peroxisome] + NAD+ [peroxisome] | several | - | - | -
(reversible) (No2) | 1.41723e-06 prot_P51659 [extracellular] + pmet_HMR_3468_REV [peroxisome] -> 3(S)-hydroxy-(6Z,9Z,12Z)-octadecatrienoyl-CoA [peroxisome] + NAD+ [peroxisome] | several | - | - | -
(reversible) (No1) | 1.87688e-05 prot_P09110 [extracellular] + pmet_HMR_3469_REV [peroxisome] -> (4Z,7Z,10Z)-hexadecatrienoyl-CoA [peroxisome] + acetyl-CoA [peroxisome] | several | - | - | -
(reversible) (No2) | 1.87688e-05 prot_Q9ULV0 [extracellular] + pmet_HMR_3469_REV [peroxisome] -> (4Z,7Z,10Z)-hexadecatrienoyl-CoA [peroxisome] + acetyl-CoA [peroxisome] | several | - | - | -
(reversible) (No1) | 7.51009e-05 prot_Q16698 [extracellular] + pmet_HMR_3471_REV [peroxisome] -> (2E,4Z,7Z,10Z)-hexadecatetraenoyl-CoA [peroxisome] + H+ [peroxisome] + NADPH [peroxisome] | several | - | - | -
(reversible) (No2) | 7.51009e-05 prot_Q9NUI1 [extracellular] + pmet_HMR_3471_REV [peroxisome] -> (2E,4Z,7Z,10Z)-hexadecatetraenoyl-CoA [peroxisome] + H+ [peroxisome] + NADPH [peroxisome] | several | - | - | -
(reversible) (No1) | 1.55183e-06 prot_Q9BTZ2 [extracellular] + pmet_HMR_0973_REV [cytosol] -> 5(S)-HETE [cytosol] + NADP+ [cytosol] | several | - | - | -
(reversible) (No2) | 1.55183e-06 prot_P16152 [extracellular] + pmet_HMR_0973_REV [cytosol] -> 5(S)-HETE [cytosol] + NADP+ [cytosol] | several | - | - | -
(reversible) (No3) | 1.55183e-06 prot_O75828 [extracellular] + pmet_HMR_0973_REV [cytosol] -> 5(S)-HETE [cytosol] + NADP+ [cytosol] | several | - | - | -
(reversible) (No1) | 1.55183e-06 prot_Q9BTZ2 [extracellular] + pmet_HMR_0980_REV [cytosol] -> 5,12-DiHETE [cytosol] + NADP+ [cytosol] | several | - | - | -
(reversible) (No2) | 1.55183e-06 prot_P16152 [extracellular] + pmet_HMR_0980_REV [cytosol] -> 5,12-DiHETE [cytosol] + NADP+ [cytosol] | several | - | - | -
(reversible) (No3) | 1.55183e-06 prot_O75828 [extracellular] + pmet_HMR_0980_REV [cytosol] -> 5,12-DiHETE [cytosol] + NADP+ [cytosol] | several | - | - | -
(reversible) (No1) | 1.36066e-06 prot_Q96SL4 [extracellular] + pmet_HMR_0988_REV [cytosol] -> 15(S)-HETE [cytosol] + GSSG [cytosol] + H2O [cytosol] | several | - | - | -
(reversible) (No2) | 1.32749e-08 prot_P30041 [extracellular] + pmet_HMR_0988_REV [cytosol] -> 15(S)-HETE [cytosol] + GSSG [cytosol] + H2O [cytosol] | several | - | - | -
(reversible) (No3) | 1.36066e-06 prot_Q8TED1 [extracellular] + pmet_HMR_0988_REV [cytosol] -> 15(S)-HETE [cytosol] + GSSG [cytosol] + H2O [cytosol] | several | - | - | -
(reversible) (No4) | 3.0525e-06 prot_P36969 [extracellular] + pmet_HMR_0988_REV [cytosol] -> 15(S)-HETE [cytosol] + GSSG [cytosol] + H2O [cytosol] | several | - | - | -
(reversible) (No5) | 1.36066e-06 prot_P18283 [extracellular] + pmet_HMR_0988_REV [cytosol] -> 15(S)-HETE [cytosol] + GSSG [cytosol] + H2O [cytosol] | several | - | - | -
(reversible) (No6) | 1.36066e-06 prot_P22352 [extracellular] + pmet_HMR_0988_REV [cytosol] -> 15(S)-HETE [cytosol] + GSSG [cytosol] + H2O [cytosol] | several | - | - | -
(reversible) (No7) | 1.36066e-06 prot_O75715 [extracellular] + pmet_HMR_0988_REV [cytosol] -> 15(S)-HETE [cytosol] + GSSG [cytosol] + H2O [cytosol] | several | - | - | -
(reversible) (No8) | 1.36066e-06 prot_Q98234 [extracellular] + pmet_HMR_0988_REV [cytosol] -> 15(S)-HETE [cytosol] + GSSG [cytosol] + H2O [cytosol] | several | - | - | -
(reversible) (No1) | 2.26943e-06 prot_Q9HB55 [extracellular] + pmet_HMR_0991_REV [cytosol] -> 15(S)-HPETE [cytosol] | several | - | - | -
(reversible) (No2) | 2.26943e-06 prot_P10635 [extracellular] + pmet_HMR_0991_REV [cytosol] -> 15(S)-HPETE [cytosol] | several | - | - | -
(reversible) (No3) | 2.26943e-06 prot_P20815 [extracellular] + pmet_HMR_0991_REV [cytosol] -> 15(S)-HPETE [cytosol] | several | - | - | -
(reversible) (No4) | 2.26943e-06 prot_P33260 [extracellular] + pmet_HMR_0991_REV [cytosol] -> 15(S)-HPETE [cytosol] | several | - | - | -
(reversible) (No5) | 2.89352e-06 prot_P05181 [extracellular] + pmet_HMR_0991_REV [cytosol] -> 15(S)-HPETE [cytosol] | several | - | - | -
(reversible) (No6) | 2.26943e-06 prot_P51589 [extracellular] + pmet_HMR_0991_REV [cytosol] -> 15(S)-HPETE [cytosol] | several | - | - | -
(reversible) (No7) | 6.94444e-05 prot_P11511 [extracellular] + pmet_HMR_0991_REV [cytosol] -> 15(S)-HPETE [cytosol] | several | - | - | -
(reversible) (No8) | 2.26943e-06 prot_Q16678 [extracellular] + pmet_HMR_0991_REV [cytosol] -> 15(S)-HPETE [cytosol] | several | - | - | -
(reversible) (No9) | 2.89352e-06 prot_P11712 [extracellular] + pmet_HMR_0991_REV [cytosol] -> 15(S)-HPETE [cytosol] | several | - | - | -
(reversible) (No10) | 2.26943e-06 prot_P10632 [extracellular] + pmet_HMR_0991_REV [cytosol] -> 15(S)-HPETE [cytosol] | several | - | - | -
(reversible) (No11) | 2.26943e-06 prot_P04798 [extracellular] + pmet_HMR_0991_REV [cytosol] -> 15(S)-HPETE [cytosol] | several | - | - | -
(reversible) (No12) | 2.26943e-06 prot_P05177 [extracellular] + pmet_HMR_0991_REV [cytosol] -> 15(S)-HPETE [cytosol] | several | - | - | -
(reversible) (No13) | 2.26943e-06 prot_P13584 [extracellular] + pmet_HMR_0991_REV [cytosol] -> 15(S)-HPETE [cytosol] | several | - | - | -
(reversible) (No14) | 2.26943e-06 prot_Q7Z449 [extracellular] + pmet_HMR_0991_REV [cytosol] -> 15(S)-HPETE [cytosol] | several | - | - | -
(reversible) (No15) | 2.89352e-06 prot_P08684 [extracellular] + pmet_HMR_0991_REV [cytosol] -> 15(S)-HPETE [cytosol] | several | - | - | -
(reversible) (No16) | 2.26943e-06 prot_P24462 [extracellular] + pmet_HMR_0991_REV [cytosol] -> 15(S)-HPETE [cytosol] | several | - | - | -
(reversible) (No17) | 2.89352e-06 prot_P33261 [extracellular] + pmet_HMR_0991_REV [cytosol] -> 15(S)-HPETE [cytosol] | several | - | - | -
(reversible) (No18) | 2.26943e-06 prot_Q96SQ9 [extracellular] + pmet_HMR_0991_REV [cytosol] -> 15(S)-HPETE [cytosol] | several | - | - | -
(reversible) (No19) | 2.89352e-06 prot_Q9HBI6 [extracellular] + pmet_HMR_0991_REV [cytosol] -> 15(S)-HPETE [cytosol] | several | - | - | -
(reversible) (No20) | 2.26943e-06 prot_Q86W10 [extracellular] + pmet_HMR_0991_REV [cytosol] -> 15(S)-HPETE [cytosol] | several | - | - | -
(reversible) (No21) | 2.26943e-06 prot_Q9HCS2 [extracellular] + pmet_HMR_0991_REV [cytosol] -> 15(S)-HPETE [cytosol] | several | - | - | -
(reversible) (No22) | 2.26943e-06 prot_Q8N118 [extracellular] + pmet_HMR_0991_REV [cytosol] -> 15(S)-HPETE [cytosol] | several | - | - | -
(reversible) (No23) | 2.26943e-06 prot_P98187 [extracellular] + pmet_HMR_0991_REV [cytosol] -> 15(S)-HPETE [cytosol] | several | - | - | -
(reversible) (No24) | 2.89352e-06 prot_P20813 [extracellular] + pmet_HMR_0991_REV [cytosol] -> 15(S)-HPETE [cytosol] | several | - | - | -
(reversible) (No25) | 2.26943e-06 prot_P24903 [extracellular] + pmet_HMR_0991_REV [cytosol] -> 15(S)-HPETE [cytosol] | several | - | - | -
(reversible) (No26) | 2.26943e-06 prot_Q16696 [extracellular] + pmet_HMR_0991_REV [cytosol] -> 15(S)-HPETE [cytosol] | several | - | - | -
(reversible) (No27) | 2.26943e-06 prot_P20853 [extracellular] + pmet_HMR_0991_REV [cytosol] -> 15(S)-HPETE [cytosol] | several | - | - | -
(reversible) (No28) | 2.89352e-06 prot_P11509 [extracellular] + pmet_HMR_0991_REV [cytosol] -> 15(S)-HPETE [cytosol] | several | - | - | -
(reversible) (No1) | 2.26943e-06 prot_Q9HB55 [extracellular] + pmet_HMR_0992_REV [cytosol] -> 11,12,15-THETA [cytosol] | several | - | - | -
(reversible) (No2) | 2.26943e-06 prot_P10635 [extracellular] + pmet_HMR_0992_REV [cytosol] -> 11,12,15-THETA [cytosol] | several | - | - | -
(reversible) (No3) | 2.26943e-06 prot_P20815 [extracellular] + pmet_HMR_0992_REV [cytosol] -> 11,12,15-THETA [cytosol] | several | - | - | -
(reversible) (No4) | 2.26943e-06 prot_P33260 [extracellular] + pmet_HMR_0992_REV [cytosol] -> 11,12,15-THETA [cytosol] | several | - | - | -
(reversible) (No5) | 2.89352e-06 prot_P05181 [extracellular] + pmet_HMR_0992_REV [cytosol] -> 11,12,15-THETA [cytosol] | several | - | - | -
(reversible) (No6) | 2.26943e-06 prot_P51589 [extracellular] + pmet_HMR_0992_REV [cytosol] -> 11,12,15-THETA [cytosol] | several | - | - | -
(reversible) (No7) | 6.94444e-05 prot_P11511 [extracellular] + pmet_HMR_0992_REV [cytosol] -> 11,12,15-THETA [cytosol] | several | - | - | -
(reversible) (No8) | 2.26943e-06 prot_Q16678 [extracellular] + pmet_HMR_0992_REV [cytosol] -> 11,12,15-THETA [cytosol] | several | - | - | -
(reversible) (No9) | 2.89352e-06 prot_P11712 [extracellular] + pmet_HMR_0992_REV [cytosol] -> 11,12,15-THETA [cytosol] | several | - | - | -
(reversible) (No10) | 2.26943e-06 prot_P10632 [extracellular] + pmet_HMR_0992_REV [cytosol] -> 11,12,15-THETA [cytosol] | several | - | - | -
(reversible) (No11) | 2.26943e-06 prot_P04798 [extracellular] + pmet_HMR_0992_REV [cytosol] -> 11,12,15-THETA [cytosol] | several | - | - | -
(reversible) (No12) | 2.26943e-06 prot_P05177 [extracellular] + pmet_HMR_0992_REV [cytosol] -> 11,12,15-THETA [cytosol] | several | - | - | -
(reversible) (No13) | 2.26943e-06 prot_P13584 [extracellular] + pmet_HMR_0992_REV [cytosol] -> 11,12,15-THETA [cytosol] | several | - | - | -
(reversible) (No14) | 2.26943e-06 prot_Q7Z449 [extracellular] + pmet_HMR_0992_REV [cytosol] -> 11,12,15-THETA [cytosol] | several | - | - | -
(reversible) (No15) | 2.89352e-06 prot_P08684 [extracellular] + pmet_HMR_0992_REV [cytosol] -> 11,12,15-THETA [cytosol] | several | - | - | -
(reversible) (No16) | 2.26943e-06 prot_P24462 [extracellular] + pmet_HMR_0992_REV [cytosol] -> 11,12,15-THETA [cytosol] | several | - | - | -
(reversible) (No17) | 2.89352e-06 prot_P33261 [extracellular] + pmet_HMR_0992_REV [cytosol] -> 11,12,15-THETA [cytosol] | several | - | - | -
(reversible) (No18) | 2.26943e-06 prot_Q96SQ9 [extracellular] + pmet_HMR_0992_REV [cytosol] -> 11,12,15-THETA [cytosol] | several | - | - | -
(reversible) (No19) | 2.89352e-06 prot_Q9HBI6 [extracellular] + pmet_HMR_0992_REV [cytosol] -> 11,12,15-THETA [cytosol] | several | - | - | -
(reversible) (No20) | 2.26943e-06 prot_Q86W10 [extracellular] + pmet_HMR_0992_REV [cytosol] -> 11,12,15-THETA [cytosol] | several | - | - | -
(reversible) (No21) | 2.26943e-06 prot_Q9HCS2 [extracellular] + pmet_HMR_0992_REV [cytosol] -> 11,12,15-THETA [cytosol] | several | - | - | -
(reversible) (No22) | 2.26943e-06 prot_Q8N118 [extracellular] + pmet_HMR_0992_REV [cytosol] -> 11,12,15-THETA [cytosol] | several | - | - | -
(reversible) (No23) | 2.26943e-06 prot_P98187 [extracellular] + pmet_HMR_0992_REV [cytosol] -> 11,12,15-THETA [cytosol] | several | - | - | -
(reversible) (No24) | 2.89352e-06 prot_P20813 [extracellular] + pmet_HMR_0992_REV [cytosol] -> 11,12,15-THETA [cytosol] | several | - | - | -
(reversible) (No25) | 2.26943e-06 prot_P24903 [extracellular] + pmet_HMR_0992_REV [cytosol] -> 11,12,15-THETA [cytosol] | several | - | - | -
(reversible) (No26) | 2.26943e-06 prot_Q16696 [extracellular] + pmet_HMR_0992_REV [cytosol] -> 11,12,15-THETA [cytosol] | several | - | - | -
(reversible) (No27) | 2.26943e-06 prot_P20853 [extracellular] + pmet_HMR_0992_REV [cytosol] -> 11,12,15-THETA [cytosol] | several | - | - | -
(reversible) (No28) | 2.89352e-06 prot_P11509 [extracellular] + pmet_HMR_0992_REV [cytosol] -> 11,12,15-THETA [cytosol] | several | - | - | -
(reversible) (No1) | 2.26943e-06 prot_Q9HB55 [extracellular] + pmet_HMR_0993_REV [cytosol] -> 11h-14,15-EETA [cytosol] | several | - | - | -
(reversible) (No2) | 2.26943e-06 prot_P10635 [extracellular] + pmet_HMR_0993_REV [cytosol] -> 11h-14,15-EETA [cytosol] | several | - | - | -
(reversible) (No3) | 2.26943e-06 prot_P20815 [extracellular] + pmet_HMR_0993_REV [cytosol] -> 11h-14,15-EETA [cytosol] | several | - | - | -
(reversible) (No4) | 2.26943e-06 prot_P33260 [extracellular] + pmet_HMR_0993_REV [cytosol] -> 11h-14,15-EETA [cytosol] | several | - | - | -
(reversible) (No5) | 2.89352e-06 prot_P05181 [extracellular] + pmet_HMR_0993_REV [cytosol] -> 11h-14,15-EETA [cytosol] | several | - | - | -
(reversible) (No6) | 2.26943e-06 prot_P51589 [extracellular] + pmet_HMR_0993_REV [cytosol] -> 11h-14,15-EETA [cytosol] | several | - | - | -
(reversible) (No7) | 6.94444e-05 prot_P11511 [extracellular] + pmet_HMR_0993_REV [cytosol] -> 11h-14,15-EETA [cytosol] | several | - | - | -
(reversible) (No8) | 2.26943e-06 prot_Q16678 [extracellular] + pmet_HMR_0993_REV [cytosol] -> 11h-14,15-EETA [cytosol] | several | - | - | -
(reversible) (No9) | 2.89352e-06 prot_P11712 [extracellular] + pmet_HMR_0993_REV [cytosol] -> 11h-14,15-EETA [cytosol] | several | - | - | -
(reversible) (No10) | 2.26943e-06 prot_P10632 [extracellular] + pmet_HMR_0993_REV [cytosol] -> 11h-14,15-EETA [cytosol] | several | - | - | -
(reversible) (No11) | 2.26943e-06 prot_P04798 [extracellular] + pmet_HMR_0993_REV [cytosol] -> 11h-14,15-EETA [cytosol] | several | - | - | -
(reversible) (No12) | 2.26943e-06 prot_P05177 [extracellular] + pmet_HMR_0993_REV [cytosol] -> 11h-14,15-EETA [cytosol] | several | - | - | -
(reversible) (No13) | 2.26943e-06 prot_P13584 [extracellular] + pmet_HMR_0993_REV [cytosol] -> 11h-14,15-EETA [cytosol] | several | - | - | -
(reversible) (No14) | 2.26943e-06 prot_Q7Z449 [extracellular] + pmet_HMR_0993_REV [cytosol] -> 11h-14,15-EETA [cytosol] | several | - | - | -
(reversible) (No15) | 2.89352e-06 prot_P08684 [extracellular] + pmet_HMR_0993_REV [cytosol] -> 11h-14,15-EETA [cytosol] | several | - | - | -
(reversible) (No16) | 2.26943e-06 prot_P24462 [extracellular] + pmet_HMR_0993_REV [cytosol] -> 11h-14,15-EETA [cytosol] | several | - | - | -
(reversible) (No17) | 2.89352e-06 prot_P33261 [extracellular] + pmet_HMR_0993_REV [cytosol] -> 11h-14,15-EETA [cytosol] | several | - | - | -
(reversible) (No18) | 2.26943e-06 prot_Q96SQ9 [extracellular] + pmet_HMR_0993_REV [cytosol] -> 11h-14,15-EETA [cytosol] | several | - | - | -
(reversible) (No19) | 2.89352e-06 prot_Q9HBI6 [extracellular] + pmet_HMR_0993_REV [cytosol] -> 11h-14,15-EETA [cytosol] | several | - | - | -
(reversible) (No20) | 2.26943e-06 prot_Q86W10 [extracellular] + pmet_HMR_0993_REV [cytosol] -> 11h-14,15-EETA [cytosol] | several | - | - | -
(reversible) (No21) | 2.26943e-06 prot_Q9HCS2 [extracellular] + pmet_HMR_0993_REV [cytosol] -> 11h-14,15-EETA [cytosol] | several | - | - | -
(reversible) (No22) | 2.26943e-06 prot_Q8N118 [extracellular] + pmet_HMR_0993_REV [cytosol] -> 11h-14,15-EETA [cytosol] | several | - | - | -
(reversible) (No23) | 2.26943e-06 prot_P98187 [extracellular] + pmet_HMR_0993_REV [cytosol] -> 11h-14,15-EETA [cytosol] | several | - | - | -
(reversible) (No24) | 2.89352e-06 prot_P20813 [extracellular] + pmet_HMR_0993_REV [cytosol] -> 11h-14,15-EETA [cytosol] | several | - | - | -
(reversible) (No25) | 2.26943e-06 prot_P24903 [extracellular] + pmet_HMR_0993_REV [cytosol] -> 11h-14,15-EETA [cytosol] | several | - | - | -
(reversible) (No26) | 2.26943e-06 prot_Q16696 [extracellular] + pmet_HMR_0993_REV [cytosol] -> 11h-14,15-EETA [cytosol] | several | - | - | -
(reversible) (No27) | 2.26943e-06 prot_P20853 [extracellular] + pmet_HMR_0993_REV [cytosol] -> 11h-14,15-EETA [cytosol] | several | - | - | -
(reversible) (No28) | 2.89352e-06 prot_P11509 [extracellular] + pmet_HMR_0993_REV [cytosol] -> 11h-14,15-EETA [cytosol] | several | - | - | -
(reversible) (No1) | 2.26943e-06 prot_Q9HB55 [extracellular] + pmet_HMR_0994_REV [cytosol] -> 11,14,15-THETA [cytosol] | several | - | - | -
(reversible) (No2) | 2.26943e-06 prot_P10635 [extracellular] + pmet_HMR_0994_REV [cytosol] -> 11,14,15-THETA [cytosol] | several | - | - | -
(reversible) (No3) | 2.26943e-06 prot_P20815 [extracellular] + pmet_HMR_0994_REV [cytosol] -> 11,14,15-THETA [cytosol] | several | - | - | -
(reversible) (No4) | 2.26943e-06 prot_P33260 [extracellular] + pmet_HMR_0994_REV [cytosol] -> 11,14,15-THETA [cytosol] | several | - | - | -
(reversible) (No5) | 2.89352e-06 prot_P05181 [extracellular] + pmet_HMR_0994_REV [cytosol] -> 11,14,15-THETA [cytosol] | several | - | - | -
(reversible) (No6) | 2.26943e-06 prot_P51589 [extracellular] + pmet_HMR_0994_REV [cytosol] -> 11,14,15-THETA [cytosol] | several | - | - | -
(reversible) (No7) | 6.94444e-05 prot_P11511 [extracellular] + pmet_HMR_0994_REV [cytosol] -> 11,14,15-THETA [cytosol] | several | - | - | -
(reversible) (No8) | 2.26943e-06 prot_Q16678 [extracellular] + pmet_HMR_0994_REV [cytosol] -> 11,14,15-THETA [cytosol] | several | - | - | -
(reversible) (No9) | 2.89352e-06 prot_P11712 [extracellular] + pmet_HMR_0994_REV [cytosol] -> 11,14,15-THETA [cytosol] | several | - | - | -
(reversible) (No10) | 2.26943e-06 prot_P10632 [extracellular] + pmet_HMR_0994_REV [cytosol] -> 11,14,15-THETA [cytosol] | several | - | - | -
(reversible) (No11) | 2.26943e-06 prot_P04798 [extracellular] + pmet_HMR_0994_REV [cytosol] -> 11,14,15-THETA [cytosol] | several | - | - | -
(reversible) (No12) | 2.26943e-06 prot_P05177 [extracellular] + pmet_HMR_0994_REV [cytosol] -> 11,14,15-THETA [cytosol] | several | - | - | -
(reversible) (No13) | 2.26943e-06 prot_P13584 [extracellular] + pmet_HMR_0994_REV [cytosol] -> 11,14,15-THETA [cytosol] | several | - | - | -
(reversible) (No14) | 2.26943e-06 prot_Q7Z449 [extracellular] + pmet_HMR_0994_REV [cytosol] -> 11,14,15-THETA [cytosol] | several | - | - | -
(reversible) (No15) | 2.89352e-06 prot_P08684 [extracellular] + pmet_HMR_0994_REV [cytosol] -> 11,14,15-THETA [cytosol] | several | - | - | -
(reversible) (No16) | 2.26943e-06 prot_P24462 [extracellular] + pmet_HMR_0994_REV [cytosol] -> 11,14,15-THETA [cytosol] | several | - | - | -
(reversible) (No17) | 2.89352e-06 prot_P33261 [extracellular] + pmet_HMR_0994_REV [cytosol] -> 11,14,15-THETA [cytosol] | several | - | - | -
(reversible) (No18) | 2.26943e-06 prot_Q96SQ9 [extracellular] + pmet_HMR_0994_REV [cytosol] -> 11,14,15-THETA [cytosol] | several | - | - | -
(reversible) (No19) | 2.89352e-06 prot_Q9HBI6 [extracellular] + pmet_HMR_0994_REV [cytosol] -> 11,14,15-THETA [cytosol] | several | - | - | -
(reversible) (No20) | 2.26943e-06 prot_Q86W10 [extracellular] + pmet_HMR_0994_REV [cytosol] -> 11,14,15-THETA [cytosol] | several | - | - | -
(reversible) (No21) | 2.26943e-06 prot_Q9HCS2 [extracellular] + pmet_HMR_0994_REV [cytosol] -> 11,14,15-THETA [cytosol] | several | - | - | -
(reversible) (No22) | 2.26943e-06 prot_Q8N118 [extracellular] + pmet_HMR_0994_REV [cytosol] -> 11,14,15-THETA [cytosol] | several | - | - | -
(reversible) (No23) | 2.26943e-06 prot_P98187 [extracellular] + pmet_HMR_0994_REV [cytosol] -> 11,14,15-THETA [cytosol] | several | - | - | -
(reversible) (No24) | 2.89352e-06 prot_P20813 [extracellular] + pmet_HMR_0994_REV [cytosol] -> 11,14,15-THETA [cytosol] | several | - | - | -
(reversible) (No25) | 2.26943e-06 prot_P24903 [extracellular] + pmet_HMR_0994_REV [cytosol] -> 11,14,15-THETA [cytosol] | several | - | - | -
(reversible) (No26) | 2.26943e-06 prot_Q16696 [extracellular] + pmet_HMR_0994_REV [cytosol] -> 11,14,15-THETA [cytosol] | several | - | - | -
(reversible) (No27) | 2.26943e-06 prot_P20853 [extracellular] + pmet_HMR_0994_REV [cytosol] -> 11,14,15-THETA [cytosol] | several | - | - | -
(reversible) (No28) | 2.89352e-06 prot_P11509 [extracellular] + pmet_HMR_0994_REV [cytosol] -> 11,14,15-THETA [cytosol] | several | - | - | -
(reversible) (No1) | 5.55556e-05 prot_P34913 [extracellular] + pmet_HMR_1002_REV [cytosol] -> (5S,6S)-epoxy-(15R)-hydroxy-ETE [cytosol] + H2O [cytosol] | several | - | - | -
(reversible) (No2) | 0.000207452 prot_P07099 [extracellular] + pmet_HMR_1002_REV [cytosol] -> (5S,6S)-epoxy-(15R)-hydroxy-ETE [cytosol] + H2O [cytosol] | several | - | - | -
(reversible) (No1) | 5.55556e-05 prot_P34913 [extracellular] + pmet_HMR_1003_REV [peroxisome] -> (5S,6S)-epoxy-(15R)-hydroxy-ETE [peroxisome] + H2O [peroxisome] | several | - | - | -
(reversible) (No2) | 0.000207452 prot_P07099 [extracellular] + pmet_HMR_1003_REV [peroxisome] -> (5S,6S)-epoxy-(15R)-hydroxy-ETE [peroxisome] + H2O [peroxisome] | several | - | - | -
(reversible) (No1) | 5.55556e-05 prot_P34913 [extracellular] + pmet_HMR_1004_REV [endoplasmic reticulum] -> (5S,6S)-epoxy-(15R)-hydroxy-ETE [endoplasmic reticulum] + H2O [endoplasmic reticulum] | several | - | - | -
(reversible) (No2) | 0.000207452 prot_P07099 [extracellular] + pmet_HMR_1004_REV [endoplasmic reticulum] -> (5S,6S)-epoxy-(15R)-hydroxy-ETE [endoplasmic reticulum] + H2O [endoplasmic reticulum] | several | - | - | -
(reversible) (No1) | 5.55556e-05 prot_P34913 [extracellular] + pmet_HMR_1006_REV [cytosol] -> (5S,6S)-epoxy-(15R)-hydroxy-ETE [cytosol] + H2O [cytosol] | several | - | - | -
(reversible) (No2) | 0.000207452 prot_P07099 [extracellular] + pmet_HMR_1006_REV [cytosol] -> (5S,6S)-epoxy-(15R)-hydroxy-ETE [cytosol] + H2O [cytosol] | several | - | - | -
(reversible) (No1) | 5.55556e-05 prot_P34913 [extracellular] + pmet_HMR_1007_REV [peroxisome] -> (5S,6S)-epoxy-(15R)-hydroxy-ETE [peroxisome] + H2O [peroxisome] | several | - | - | -
(reversible) (No2) | 0.000207452 prot_P07099 [extracellular] + pmet_HMR_1007_REV [peroxisome] -> (5S,6S)-epoxy-(15R)-hydroxy-ETE [peroxisome] + H2O [peroxisome] | several | - | - | -
(reversible) (No1) | 5.55556e-05 prot_P34913 [extracellular] + pmet_HMR_1008_REV [endoplasmic reticulum] -> (5S,6S)-epoxy-(15R)-hydroxy-ETE [endoplasmic reticulum] + H2O [endoplasmic reticulum] | several | - | - | -
(reversible) (No2) | 0.000207452 prot_P07099 [extracellular] + pmet_HMR_1008_REV [endoplasmic reticulum] -> (5S,6S)-epoxy-(15R)-hydroxy-ETE [endoplasmic reticulum] + H2O [endoplasmic reticulum] | several | - | - | -
(reversible) (No1) | 5.55556e-05 prot_P34913 [extracellular] + pmet_HMR_1020_REV [cytosol] -> 5,6-epoxytetraene [cytosol] + H2O [cytosol] | several | - | - | -
(reversible) (No2) | 0.000207452 prot_P07099 [extracellular] + pmet_HMR_1020_REV [cytosol] -> 5,6-epoxytetraene [cytosol] + H2O [cytosol] | several | - | - | -
(reversible) (No1) | 5.55556e-05 prot_P34913 [extracellular] + pmet_HMR_1021_REV [nucleus] -> 5,6-epoxytetraene [nucleus] + H2O [nucleus] | several | - | - | -
(reversible) (No2) | 0.000207452 prot_P07099 [extracellular] + pmet_HMR_1021_REV [nucleus] -> 5,6-epoxytetraene [nucleus] + H2O [nucleus] | several | - | - | -
(reversible) (No1) | 5.55556e-05 prot_P34913 [extracellular] + pmet_HMR_1022_REV [endoplasmic reticulum] -> 5,6-epoxytetraene [endoplasmic reticulum] + H2O [endoplasmic reticulum] | several | - | - | -
(reversible) (No2) | 0.000207452 prot_P07099 [extracellular] + pmet_HMR_1022_REV [endoplasmic reticulum] -> 5,6-epoxytetraene [endoplasmic reticulum] + H2O [endoplasmic reticulum] | several | - | - | -
(reversible) (No1) | 5.55556e-05 prot_P34913 [extracellular] + pmet_HMR_1023_REV [peroxisome] -> 5,6-epoxytetraene [peroxisome] + H2O [peroxisome] | several | - | - | -
(reversible) (No2) | 0.000207452 prot_P07099 [extracellular] + pmet_HMR_1023_REV [peroxisome] -> 5,6-epoxytetraene [peroxisome] + H2O [peroxisome] | several | - | - | -
(reversible) (No1) | 5.55556e-05 prot_P34913 [extracellular] + pmet_HMR_1025_REV [cytosol] -> 5,6-epoxytetraene [cytosol] + H2O [cytosol] | several | - | - | -
(reversible) (No2) | 0.000207452 prot_P07099 [extracellular] + pmet_HMR_1025_REV [cytosol] -> 5,6-epoxytetraene [cytosol] + H2O [cytosol] | several | - | - | -
(reversible) (No1) | 5.55556e-05 prot_P34913 [extracellular] + pmet_HMR_1026_REV [nucleus] -> 5,6-epoxytetraene [nucleus] + H2O [nucleus] | several | - | - | -
(reversible) (No2) | 0.000207452 prot_P07099 [extracellular] + pmet_HMR_1026_REV [nucleus] -> 5,6-epoxytetraene [nucleus] + H2O [nucleus] | several | - | - | -
(reversible) (No1) | 5.55556e-05 prot_P34913 [extracellular] + pmet_HMR_1027_REV [endoplasmic reticulum] -> 5,6-epoxytetraene [endoplasmic reticulum] + H2O [endoplasmic reticulum] | several | - | - | -
(reversible) (No2) | 0.000207452 prot_P07099 [extracellular] + pmet_HMR_1027_REV [endoplasmic reticulum] -> 5,6-epoxytetraene [endoplasmic reticulum] + H2O [endoplasmic reticulum] | several | - | - | -
(reversible) (No1) | 5.55556e-05 prot_P34913 [extracellular] + pmet_HMR_1028_REV [peroxisome] -> 5,6-epoxytetraene [peroxisome] + H2O [peroxisome] | several | - | - | -
(reversible) (No2) | 0.000207452 prot_P07099 [extracellular] + pmet_HMR_1028_REV [peroxisome] -> 5,6-epoxytetraene [peroxisome] + H2O [peroxisome] | several | - | - | -
(reversible) (No1) | 4.14594e-07 prot_Q96SL4 [extracellular] + pmet_HMR_1043_REV [cytosol] -> 12(S)-HPETE [cytosol] | several | - | - | -
(reversible) (No2) | 1.32749e-08 prot_P30041 [extracellular] + pmet_HMR_1043_REV [cytosol] -> 12(S)-HPETE [cytosol] | several | - | - | -
(reversible) (No3) | 4.14594e-07 prot_Q8TED1 [extracellular] + pmet_HMR_1043_REV [cytosol] -> 12(S)-HPETE [cytosol] | several | - | - | -
(reversible) (No4) | 3.0525e-06 prot_P36969 [extracellular] + pmet_HMR_1043_REV [cytosol] -> 12(S)-HPETE [cytosol] | several | - | - | -
(reversible) (No5) | 4.14594e-07 prot_P18283 [extracellular] + pmet_HMR_1043_REV [cytosol] -> 12(S)-HPETE [cytosol] | several | - | - | -
(reversible) (No6) | 4.14594e-07 prot_P22352 [extracellular] + pmet_HMR_1043_REV [cytosol] -> 12(S)-HPETE [cytosol] | several | - | - | -

Subsystem: Transport